DNA replication - Rhodococcus sp. WMMA185
KEGG pathway rhw03030
Organism: Rhodococcus sp. WMMA185 (Prokaryotes > Bacteria > Actinomycetota > Rhodococcus)
Genes are placed on KEGG's reference pathway by orthology. The organism may not use every step.
Class: Genetic Information Processing > Replication and repair

A complex network of interacting proteins and enzymes is required for DNA replication. Generally, DNA replication follows a multistep enzymatic pathway. At the DNA replication fork, a DNA helicase (DnaB or MCM complex) precedes the DNA synthetic machinery and unwinds the duplex parental DNA in cooperation with the SSB or RPA. On the leading strand, replication occurs continuously in a 5 to 3 direction, whereas on the lagging strand, DNA replication occurs discontinuously by synthesis and joining of short Okazaki fragments. In prokaryotes, the leading strand replication apparatus consists of a DNA polymerase (pol III core), a sliding clamp (beta), and a clamp loader (gamma delta complex). The DNA primase (DnaG) is needed to form RNA primers. Normally, during replication of the lagging-strand DNA template, an RNA primer is removed either by an RNase H or by the 5 to 3 exonuclease activity of DNA pol I, and the DNA ligase joins the Okazaki fragments. In eukaryotes, three DNA polymerases (alpha, delta, and epsilon) have been identified. DNA primase forms a permanent complex with DNA polymerase alpha. PCNA and RFC function as a clamp and a clamp loader. FEN 1 and RNase H1 remove the RNA from the Okazaki fragments and DNA ligase I joins the DNA.

## Genes
- BFN03_09410: DNA polymerase III subunit alpha [K02337; EC 2.7.7.7]
- BFN03_16505: DNA polymerase III subunit gamma/tau [K02343; EC 2.7.7.7]
- BFN03_15975: DNA polymerase III subunit delta' [K02341; EC 2.7.7.7]
- BFN03_10500: DNA polymerase III subunit delta [K02340; EC 2.7.7.7]
- BFN03_17975: DNA polymerase III subunit beta [K02338; EC 2.7.7.7]
- BFN03_18875: DNA polymerase III subunit beta [K02338; EC 2.7.7.7]
- BFN03_18855: replicative DNA helicase [K02314; EC 5.6.2.3]
- BFN03_10245: DNA primase [K02316; EC 2.7.7.101]
- BFN03_18840: single-stranded DNA-binding protein [K03111]
- BFN03_00420: ribonuclease HI [K03469; EC 3.1.26.4]
- BFN03_10105: bifunctional RNase H/acid phosphatase [K22316; EC 3.1.26.4, 3.1.3.73]
- BFN03_05635: ribonuclease HII [K03470; EC 3.1.26.4]
- BFN03_09060: DNA polymerase I [K02335; EC 2.7.7.7]
- BFN03_05270: DNA ligase (NAD(+)) LigA [K01972; EC 6.5.1.2]
